Fatty acid elongation in an organism or community that the file does not name
Subsystem of model_delbrueckii_curado (saranicolesousa/S4WC), a genome-scale metabolic model of an organism or community that the file does not name. It holds 147 reactions and 5 genes.
The model file names no subsystems; reactions are grouped by the subsystem or pathway that their identifiers have in BiGG, VMH, KEGG or MetaCyc, so a group may be only a fragment of its pathway.

1. palmitoyl-CoA hydrolase (3.1.2.2|3.1.2.22)
   (3Z)-octenoyl-CoA + H2O → (3Z)-octenoate + coenzyme A(4-) + H+  (mitochondrion)
   Genes: CCE92739

2. 3-ketoacyl-CoA thiolase (2.3.1.16)
   3-oxo-palmitoyl-CoA + coenzyme A(4-) → acetyl-CoA(4-) + myristoyl-CoA(4-)  (mitochondrion)
   Genes: CCE93370

3. 3-ketoacyl-CoA thiolase (2.3.1.16)
   3-oxo-stearoyl-CoA + coenzyme A(4-) → acetyl-CoA(4-) + palmitoyl-CoA(4-)  (mitochondrion)
   Genes: CCE93370

4. enoyl-CoA hydratase (4.2.1.17|4.2.1.74), EC 1.1.1.35, 2.3.1.16
   (2E,9Z)-hexadecadienoyl-CoA + H2O → (R)-3-hydroxy-(9Z)-hexadecenoyl-CoA  (peroxisome)
   Genes: CCE93370

5. 3-hydroxyacyl-CoA dehydrogenase (1.1.1.35|1.1.1.211), EC 2.3.1.16
   (R)-3-hydroxy-(9Z)-hexadecenoyl-CoA + NAD(1-) → 3-oxo-(9Z)-palmitoleoyl-CoA + H+ + NADH(2-)  (peroxisome)
   Genes: CCE92266 or CCE93041

6. 3-ketoacyl-CoA thiolase (2.3.1.16)
   3-oxo-(9Z)-palmitoleoyl-CoA + coenzyme A(4-) + 2 H+ → (7Z)-tetradecenoyl-CoA + acetyl-CoA(4-)  (peroxisome)
   Genes: CCE93370

7. enoyl-CoA hydratase (4.2.1.17|4.2.1.74), EC 1.1.1.35, 2.3.1.16
   (2E,7Z)-tetradecadienoyl-CoA + H2O → (R)-3-hydroxy-(7Z)-tetradecenoyl-CoA  (peroxisome)
   Genes: CCE93370

8. 3-hydroxyacyl-CoA dehydrogenase (1.1.1.35|1.1.1.211), EC 2.3.1.16
   (R)-3-hydroxy-(7Z)-tetradecenoyl-CoA + NAD(1-) → 3-oxo-(7Z)-tetradecenoyl-CoA + H+ + NADH(2-)  (peroxisome)
   Genes: CCE92266 or CCE93041

9. 3-ketoacyl-CoA thiolase (2.3.1.16)
   3-oxo-(7Z)-tetradecenoyl-CoA + coenzyme A(4-) → (5Z)-dodecenoyl-CoA + acetyl-CoA(4-)  (peroxisome)
   Genes: CCE93370

10. enoyl-CoA hydratase (4.2.1.17|4.2.1.74), EC 1.1.1.35, 2.3.1.16
   (2E,5Z)-dodecadienoyl-CoA + H2O → (R)-3-hydroxy-(5Z)-dodecenoyl-CoA  (peroxisome)
   Genes: CCE93370

11. 3-hydroxyacyl-CoA dehydrogenase (1.1.1.35|1.1.1.211), EC 2.3.1.16
   (R)-3-hydroxy-(5Z)-dodecenoyl-CoA + NAD(1-) → 3-oxo-(5Z)-dodecenoyl-CoA + H+ + NADH(2-)  (peroxisome)
   Genes: CCE92266 or CCE93041

12. 3-ketoacyl-CoA thiolase (2.3.1.16)
   3-oxo-(5Z)-dodecenoyl-CoA + coenzyme A(4-) → acetyl-CoA(4-) + (3Z)-decenoyl-CoA  (peroxisome)
   Genes: CCE93370

13. enoyl-CoA hydratase (4.2.1.17|4.2.1.74), EC 1.1.1.35, 2.3.1.16
   (2E,9Z)-octadecadienoyl-CoA + H2O → (R)-3-hydroxy-(9Z)-octadecenoyl-CoA  (peroxisome)
   Genes: CCE93370

14. long-chain acyl-CoA dehydrogenase (1.3.8.8|1.3.8.7|1.3.8.9), EC 1.1.1.211
   (R)-3-hydroxy-(9Z)-octadecenoyl-CoA + NAD(1-) → 3-oxo-(9Z)-octadecenoyl-CoA + H+ + NADH(2-)  (peroxisome)
   Genes: CCE92266 or CCE93041

15. 3-ketoacyl-CoA thiolase (2.3.1.16)
   3-oxo-(9Z)-octadecenoyl-CoA + coenzyme A(4-) + 2 H+ → (7Z)-hexadecenoyl-CoA + acetyl-CoA(4-)  (peroxisome)
   Genes: CCE93370

16. enoyl-CoA hydratase (4.2.1.17|4.2.1.74), EC 1.1.1.35, 2.3.1.16
   (2E,7Z)-hexadecadienoyl-CoA + H2O → (R)-3-hydroxy-(7Z)-hexadecenoyl-CoA  (peroxisome)
   Genes: CCE93370

17. 3-hydroxyacyl-CoA dehydrogenase (1.1.1.35|1.1.1.211), EC 2.3.1.16
   (R)-3-hydroxy-(7Z)-hexadecenoyl-CoA + NAD(1-) → 3-oxo-(7Z)-hexadecenoyl-CoA + H+ + NADH(2-)  (peroxisome)
   Genes: CCE92266 or CCE93041

18. 3-ketoacyl-CoA thiolase (2.3.1.16)
   3-oxo-(7Z)-hexadecenoyl-CoA + coenzyme A(4-) + 2 H+ → (5Z)-tetradecenoyl-CoA + acetyl-CoA(4-)  (peroxisome)
   Genes: CCE93370

19. enoyl-CoA hydratase (4.2.1.17|4.2.1.74), EC 1.1.1.35, 2.3.1.16
   (2E,9Z,12Z,15Z)-alpha-linolenoyl-CoA + H2O + 2 H+ → (R)-3-hydroxy-(9Z,12Z,15Z)-alpha-Linolenoyl-CoA  (peroxisome)
   Genes: CCE93370

20. 3-hydroxyacyl-CoA dehydrogenase (1.1.1.35|1.1.1.211), EC 2.3.1.16
   (R)-3-hydroxy-(9Z,12Z,15Z)-alpha-Linolenoyl-CoA + NAD(1-) → 3-oxo-(9Z,12Z,15Z)-alpha-Linolenoyl-CoA + H+ + NADH(2-)  (peroxisome)
   Genes: CCE92266 or CCE93041

21. 3-ketoacyl-CoA thiolase (2.3.1.16)
   3-oxo-(9Z,12Z,15Z)-alpha-Linolenoyl-CoA + coenzyme A(4-) → (7Z,10Z,13Z)-hexadecatrienoyl-CoA + acetyl-CoA(4-)  (peroxisome)
   Genes: CCE93370

22. enoyl-CoA hydratase (4.2.1.17|4.2.1.74), EC 1.1.1.35, 2.3.1.16
   (2E,7Z,10Z,13Z)-hexadecatetraenoyl-CoA + H2O → (R)-3-hydroxy-(7Z,10Z,13Z)-hexadecatrienoyl-CoA  (peroxisome)
   Genes: CCE93370

23. 3-hydroxyacyl-CoA dehydrogenase (1.1.1.35|1.1.1.211), EC 2.3.1.16
   (R)-3-hydroxy-(7Z,10Z,13Z)-hexadecatrienoyl-CoA + NAD(1-) → 3-oxo-(7Z,10Z,13Z)-hexadecatrienoyl-CoA + H+ + NADH(2-)  (peroxisome)
   Genes: CCE92266 or CCE93041

24. 3-ketoacyl-CoA thiolase (2.3.1.16)
   3-oxo-(7Z,10Z,13Z)-hexadecatrienoyl-CoA + coenzyme A(4-) → (5Z,8Z,11Z)-tetradecatrienoyl-CoA + acetyl-CoA(4-)  (peroxisome)
   Genes: CCE93370

25. enoyl-CoA hydratase (4.2.1.17|4.2.1.74), EC 1.1.1.35, 2.3.1.16
   (2E,8Z,11Z)-tetradecatrienoyl-CoA + H2O → (R)-3-hydroxy-(8Z,11Z)-tetradecadienoyl-CoA  (peroxisome)
   Genes: CCE93370

26. 3-hydroxyacyl-CoA dehydrogenase (1.1.1.35|1.1.1.211), EC 2.3.1.16
   (R)-3-hydroxy-(8Z,11Z)-tetradecadienoyl-CoA + NAD(1-) + H+ → 3-oxo-(8Z,11Z)-tetradecadienoyl-CoA + NADH(2-)  (peroxisome)
   Genes: CCE92266 or CCE93041

27. 3-ketoacyl-CoA thiolase (2.3.1.16)
   3-oxo-(8Z,11Z)-tetradecadienoyl-CoA + coenzyme A(4-) → acetyl-CoA(4-) + (6Z,9Z)-dodecadienoyl-CoA + 2 H+  (peroxisome)
   Genes: CCE93370

28. enoyl-CoA hydratase (4.2.1.17|4.2.1.74), EC 1.1.1.35, 2.3.1.16
   (2E,6Z,9Z)-dodecatrienoyl-CoA + H2O → (R)-3-hydroxy-(6Z,9Z)-dodecadienoyl-CoA  (peroxisome)
   Genes: CCE93370

29. 3-hydroxyacyl-CoA dehydrogenase (1.1.1.35|1.1.1.211), EC 2.3.1.16
   (R)-3-hydroxy-(6Z,9Z)-dodecadienoyl-CoA + NAD(1-) + H+ → 3-oxo-(6Z,9Z)-dodecadienoyl-CoA + NADH(2-)  (peroxisome)
   Genes: CCE92266 or CCE93041

30. 3-ketoacyl-CoA thiolase (2.3.1.16)
   3-oxo-(6Z,9Z)-dodecadienoyl-CoA + coenzyme A(4-) → acetyl-CoA(4-) + (4Z,7Z)-decadienoyl-CoA  (peroxisome)
   Genes: CCE93370

31. enoyl-CoA hydratase (4.2.1.17|4.2.1.74), EC 1.1.1.35, 2.3.1.16
   (2E,7Z)-decadienoyl-CoA + H2O → (R)-3-hydroxy-(7Z)-decenoyl-CoA  (peroxisome)
   Genes: CCE93370

32. 3-hydroxyacyl-CoA dehydrogenase (1.1.1.35|1.1.1.211), EC 2.3.1.16
   (R)-3-hydroxy-(7Z)-decenoyl-CoA + NAD(1-) → 3-oxo-(7Z)-decenoyl-CoA + H+ + NADH(2-)  (peroxisome)
   Genes: CCE92266 or CCE93041

33. 3-ketoacyl-CoA thiolase (2.3.1.16)
   3-oxo-(7Z)-decenoyl-CoA + coenzyme A(4-) → acetyl-CoA(4-) + (5Z)-octenoyl-CoA + 2 H+  (peroxisome)
   Genes: CCE93370

34. enoyl-CoA hydratase (4.2.1.17|4.2.1.74), EC 1.1.1.35, 2.3.1.16
   (2E,9Z,12Z)-linoleoyl-CoA + H2O → (R)-3-hydroxy-(9Z,12Z)-Linoleoyl-CoA  (peroxisome)
   Genes: CCE93370

35. 3-hydroxyacyl-CoA dehydrogenase (1.1.1.35|1.1.1.211), EC 2.3.1.16
   (R)-3-hydroxy-(9Z,12Z)-Linoleoyl-CoA + NAD(1-) → 3-oxo-(9Z,12Z)-Linoleoyl-CoA + H+ + NADH(2-)  (peroxisome)
   Genes: CCE92266 or CCE93041

36. 3-ketoacyl-CoA thiolase (2.3.1.16)
   3-oxo-(9Z,12Z)-Linoleoyl-CoA + coenzyme A(4-) → (7Z,10Z)-hexadecadienoyl-CoA + acetyl-CoA(4-)  (peroxisome)
   Genes: CCE93370

37. enoyl-CoA hydratase (4.2.1.17|4.2.1.74), EC 1.1.1.35, 2.3.1.16
   (2E,7Z,10Z)-hexadecatrienoyl-CoA + H2O → (R)-3-hydroxy-(7Z,10Z)-hexadecadienoyl-CoA  (peroxisome)
   Genes: CCE93370

38. 3-hydroxyacyl-CoA dehydrogenase (1.1.1.35|1.1.1.211), EC 2.3.1.16
   (R)-3-hydroxy-(7Z,10Z)-hexadecadienoyl-CoA + NAD(1-) → 3-oxo-(7Z,10Z)-hexadecadienoyl-CoA + H+ + NADH(2-)  (peroxisome)
   Genes: CCE92266 or CCE93041

39. 3-ketoacyl-CoA thiolase (2.3.1.16)
   3-oxo-(7Z,10Z)-hexadecadienoyl-CoA + coenzyme A(4-) → (5Z,8Z)-tetradecadienoyl-CoA + acetyl-CoA(4-)  (peroxisome)
   Genes: CCE93370

40. enoyl-CoA hydratase (4.2.1.17|4.2.1.74), EC 1.1.1.35, 2.3.1.16
   (2E,5Z,8Z)-tetradecatrienoyl-CoA + H2O → (R)-3-hydroxy-(5Z,8Z)-tetradecadienoyl-CoA  (peroxisome)
   Genes: CCE93370

41. 3-hydroxyacyl-CoA dehydrogenase (1.1.1.35|1.1.1.211), EC 2.3.1.16
   (R)-3-hydroxy-(5Z,8Z)-tetradecadienoyl-CoA + NAD(1-) → 3-oxo-(5Z,8Z)-tetradecadienoyl-CoA + H+ + NADH(2-)  (peroxisome)
   Genes: CCE92266 or CCE93041

42. 3-ketoacyl-CoA thiolase (2.3.1.16)
   3-oxo-(5Z,8Z)-tetradecadienoyl-CoA + coenzyme A(4-) + 2 H+ → acetyl-CoA(4-) + (3Z,6Z)-dodecadienoyl-CoA  (peroxisome)
   Genes: CCE93370

43. enoyl-CoA hydratase (4.2.1.17|4.2.1.74), EC 1.1.1.35, 2.3.1.16
   (2E,6Z)-dodecadienoyl-CoA + H2O → (R)-3-hydroxy-(6Z)-dodecenoyl-CoA  (peroxisome)
   Genes: CCE93370

44. 3-hydroxyacyl-CoA dehydrogenase (1.1.1.35|1.1.1.211), EC 2.3.1.16
   (R)-3-hydroxy-(6Z)-dodecenoyl-CoA + NAD(1-) → 3-oxo-(6Z)-dodecenoyl-CoA + H+ + NADH(2-)  (peroxisome)
   Genes: CCE92266 or CCE93041

45. 3-ketoacyl-CoA thiolase (2.3.1.16)
   3-oxo-(6Z)-dodecenoyl-CoA + coenzyme A(4-) → acetyl-CoA(4-) + (4Z)-decenoyl-CoA  (peroxisome)
   Genes: CCE93370

46. enoyl-CoA hydratase (4.2.1.17|4.2.1.74), EC 1.1.1.35, 2.3.1.16
   (2E,8Z)-tetradecadienoyl-CoA + H2O → (R)-3-hydroxy-(8Z)-tetradecenoyl-CoA  (peroxisome)
   Genes: CCE93370

47. 3-hydroxyacyl-CoA dehydrogenase (1.1.1.35|1.1.1.211), EC 2.3.1.16
   (R)-3-hydroxy-(8Z)-tetradecenoyl-CoA + NAD(1-) → 3-oxo-(8Z)-tetradecenoyl-CoA + H+ + NADH(2-)  (peroxisome)
   Genes: CCE92266 or CCE93041

48. 3-ketoacyl-CoA thiolase (2.3.1.16)
   3-oxo-(8Z)-tetradecenoyl-CoA + coenzyme A(4-) → acetyl-CoA(4-) + (6Z)-dodecenoyl-CoA  (peroxisome)
   Genes: CCE93370

49. enoyl-CoA hydratase (4.2.1.17|4.2.1.74), EC 1.1.1.35, 2.3.1.16
   (2E,5Z,8Z,11Z)-tetradecatetraenoyl-CoA + H2O → (R)-3-hydroxy-(5Z,8Z,11Z)-tetradecatrienoyl-CoA  (peroxisome)
   Genes: CCE93370

50. 3-hydroxyacyl-CoA dehydrogenase (1.1.1.35|1.1.1.211), EC 2.3.1.16
   (R)-3-hydroxy-(5Z,8Z,11Z)-tetradecatrienoyl-CoA + NAD(1-) → 3-oxo-(5Z,8Z,11Z)-tetradecatrienoyl-CoA + NADH(2-)  (peroxisome)
   Genes: CCE92266 or CCE93041

51. 3-ketoacyl-CoA thiolase (2.3.1.16)
   3-oxo-(5Z,8Z,11Z)-tetradecatrienoyl-CoA + coenzyme A(4-) → acetyl-CoA(4-) + (3Z,6Z,9Z)-dodecatrienoyl-CoA  (peroxisome)
   Genes: CCE93370

52. enoyl-CoA hydratase (4.2.1.17|4.2.1.74), EC 1.1.1.35, 2.3.1.16
   (2E,5Z)-octadienoyl-CoA + H2O + 2 H+ → (R)-3-hydroxy-(5Z)-octenoyl-CoA  (peroxisome)
   Genes: CCE93370

53. 3-hydroxyacyl-CoA dehydrogenase (1.1.1.35|1.1.1.211), EC 2.3.1.16
   (R)-3-hydroxy-(5Z)-octenoyl-CoA + NAD(1-) → 3-oxo-(5Z)-octenoyl-CoA + 3 H+ + NADH(2-)  (peroxisome)
   Genes: CCE92266 or CCE93041

54. 3-ketoacyl-CoA thiolase (2.3.1.16)
   3-oxo-(5Z)-octenoyl-CoA + coenzyme A(4-) → acetyl-CoA(4-) + (3Z)-hexenoyl-CoA  (peroxisome)
   Genes: CCE93370

55. enoyl-CoA hydratase (4.2.1.17|4.2.1.74), EC 1.1.1.35, 2.3.1.16
   (2E,5Z)-tetradecadienoyl-CoA + H2O → (R)-3-hydroxy-(5Z)-tetradecenoyl-CoA  (peroxisome)
   Genes: CCE93370

56. 3-hydroxyacyl-CoA dehydrogenase (1.1.1.35|1.1.1.211), EC 2.3.1.16
   (R)-3-hydroxy-(5Z)-tetradecenoyl-CoA + NAD(1-) → 3-oxo-(5Z)-tetradecenoyl-CoA + H+ + NADH(2-)  (peroxisome)
   Genes: CCE92266 or CCE93041

57. 3-ketoacyl-CoA thiolase (2.3.1.16)
   3-oxo-(5Z)-tetradecenoyl-CoA + coenzyme A(4-) → acetyl-CoA(4-) + (3Z)-dodecenoyl-CoA  (peroxisome)
   Genes: CCE93370

58. enoyl-CoA hydratase (4.2.1.17|4.2.1.74), EC 1.1.1.35, 2.3.1.16
   (2E)-crotonoyl-CoA + H2O → (R)-3-hydroxy-butanoyl-CoA  (peroxisome)
   Genes: CCE93370

59. enoyl-CoA hydratase (4.2.1.17|4.2.1.74), EC 1.1.1.35, 2.3.1.16
   (2E)-hexenoyl-CoA + H2O → (R)-3-hydroxy-hexanoyl-CoA  (peroxisome)
   Genes: CCE93370

60. 3-hydroxyacyl-CoA dehydrogenase (1.1.1.35|1.1.1.211), EC 2.3.1.16
   (R)-3-hydroxy-hexanoyl-CoA + NAD(1-) → 3-oxo-hexanoyl-CoA + H+ + NADH(2-)  (peroxisome)
   Genes: CCE92266 or CCE93041

61. 3-ketoacyl-CoA thiolase (2.3.1.16)
   3-oxo-hexanoyl-CoA + coenzyme A(4-) → acetyl-CoA(4-) + butyryl-CoA(4-)  (peroxisome)
   Genes: CCE93370

62. enoyl-CoA hydratase (4.2.1.17|4.2.1.74), EC 1.1.1.35, 2.3.1.16
   H2O + (2E)-octenoyl-CoA + 2 H+ → (R)-3-hydroxy-octanoyl-CoA  (peroxisome)
   Genes: CCE93370

63. 3-hydroxyacyl-CoA dehydrogenase (1.1.1.35|1.1.1.211), EC 2.3.1.16
   (R)-3-hydroxy-octanoyl-CoA + NAD(1-) → 3-oxo-octanoyl-CoA + 3 H+ + NADH(2-)  (peroxisome)
   Genes: CCE92266 or CCE93041

64. 3-ketoacyl-CoA thiolase (2.3.1.16)
   3-oxo-octanoyl-CoA + coenzyme A(4-) → acetyl-CoA(4-) + hexanoyl-CoA(4-)  (peroxisome)
   Genes: CCE93370

65. enoyl-CoA hydratase (4.2.1.17|4.2.1.74), EC 1.1.1.35, 2.3.1.16
   (2E)-decenoyl-CoA + H2O → (R)-3-hydroxy-decanoyl-CoA  (peroxisome)
   Genes: CCE93370

66. 3-hydroxyacyl-CoA dehydrogenase (1.1.1.35|1.1.1.211), EC 2.3.1.16
   (R)-3-hydroxy-decanoyl-CoA + NAD(1-) → 3-oxo-decanoyl-CoA + H+ + NADH(2-)  (peroxisome)
   Genes: CCE92266 or CCE93041

67. 3-ketoacyl-CoA thiolase (2.3.1.16)
   3-oxo-decanoyl-CoA + coenzyme A(4-) → acetyl-CoA(4-) + octanoyl-CoA(4-)  (peroxisome)
   Genes: CCE93370

68. enoyl-CoA hydratase (4.2.1.17|4.2.1.74), EC 1.1.1.35, 2.3.1.16
   (2E)-dodecenoyl-CoA + H2O + 2 H+ → (R)-3-hydroxy-lauroyl-CoA  (peroxisome)
   Genes: CCE93370

69. 3-hydroxyacyl-CoA dehydrogenase (1.1.1.35|1.1.1.211), EC 2.3.1.16
   (R)-3-hydroxy-lauroyl-CoA + NAD(1-) → 3-oxo-lauroyl-CoA + H+ + NADH(2-)  (peroxisome)
   Genes: CCE92266 or CCE93041

70. 3-ketoacyl-CoA thiolase (2.3.1.16)
   3-oxo-lauroyl-CoA + coenzyme A(4-) → acetyl-CoA(4-) + decanoyl-CoA  (peroxisome)
   Genes: CCE93370

71. enoyl-CoA hydratase (4.2.1.17|4.2.1.74), EC 1.1.1.35, 2.3.1.16
   H2O + (2E)-tetradecenoyl-CoA → (S)-3-hydroxytetradecanoyl-CoA  (peroxisome)
   Genes: CCE93370

72. 3-hydroxyacyl-CoA dehydrogenase (1.1.1.35|1.1.1.211), EC 2.3.1.16
   (S)-3-hydroxytetradecanoyl-CoA + NAD(1-) → 3-oxo-tetradecanoyl-CoA + H+ + NADH(2-)  (peroxisome)
   Genes: CCE92266 or CCE93041

73. 3-ketoacyl-CoA thiolase (2.3.1.16)
   3-oxo-tetradecanoyl-CoA + coenzyme A(4-) + 2 H+ → acetyl-CoA(4-) + dodecanoyl-CoA  (peroxisome)
   Genes: CCE93370

74. enoyl-CoA hydratase (4.2.1.17|4.2.1.74), EC 1.1.1.35, 2.3.1.16
   (2E)-hexadecenoyl-CoA + H2O → (R)-3-hydroxy-palmitoyl-CoA  (mitochondrion)
   Genes: CCE93370

75. 3-hydroxyacyl-CoA dehydrogenase (1.1.1.35|1.1.1.211), EC 2.3.1.16
   (R)-3-hydroxy-palmitoyl-CoA + NAD(1-) → 3-oxo-palmitoyl-CoA + H+ + NADH(2-)  (mitochondrion)
   Genes: CCE92266 or CCE93041

76. enoyl-CoA hydratase (4.2.1.17|4.2.1.74), EC 1.1.1.35, 2.3.1.16
   H2O + (2E)-hexadecenoyl-CoA → (R)-3-hydroxy-palmitoyl-CoA  (peroxisome)
   Genes: CCE93370

77. 3-hydroxyacyl-CoA dehydrogenase (1.1.1.35|1.1.1.211), EC 2.3.1.16
   (R)-3-hydroxy-palmitoyl-CoA + NAD(1-) → 3-oxo-palmitoyl-CoA + H+ + NADH(2-)  (peroxisome)
   Genes: CCE92266 or CCE93041

78. 3-ketoacyl-CoA thiolase (2.3.1.16)
   3-oxo-palmitoyl-CoA + coenzyme A(4-) → acetyl-CoA(4-) + myristoyl-CoA(4-)  (peroxisome)
   Genes: CCE93370

79. enoyl-CoA hydratase (4.2.1.17|4.2.1.74), EC 1.1.1.35, 2.3.1.16
   H2O + (2E)-octadecenoyl-CoA → (R)-3-hydroxy-stearoyl-CoA  (peroxisome)
   Genes: CCE93370

80. 3-hydroxyacyl-CoA dehydrogenase (1.1.1.35|1.1.1.211), EC 2.3.1.16
   (R)-3-hydroxy-stearoyl-CoA + NAD(1-) → 3-oxo-stearoyl-CoA + H+ + NADH(2-)  (peroxisome)
   Genes: CCE92266 or CCE93041

81. 3-ketoacyl-CoA thiolase (2.3.1.16)
   3-oxo-stearoyl-CoA + coenzyme A(4-) → acetyl-CoA(4-) + palmitoyl-CoA(4-)  (peroxisome)
   Genes: CCE93370

82. palmitoyl-CoA hydrolase (3.1.2.2|3.1.2.22)
   H2O + palmitoyl-CoA(4-) → coenzyme A(4-) + H+ + palmitate  (peroxisome)
   Genes: CCE92739

83. 3-ketoacyl-CoA thiolase (2.3.1.16)
   3-oxo-(10Z)-heptadecenoyl-CoA + coenzyme A(4-) → acetyl-CoA(4-) + (8Z)-pentadecenoyl-CoA  (peroxisome)
   Genes: CCE93370

84. 3-ketoacyl-CoA thiolase (2.3.1.16)
   3-oxo-(4E)-undecenoyl-CoA + coenzyme A(4-) → acetyl-CoA(4-) + (2E)-nonenoyl-CoA + 2 H+  (peroxisome)
   Genes: CCE93370

85. enoyl-CoA hydratase (4.2.1.17|4.2.1.74), EC 1.1.1.35, 2.3.1.16
   H2O + (2E)-nonenoyl-CoA → (R)-3-hydroxy-nonanoyl-CoA  (peroxisome)
   Genes: CCE93370

86. 3-hydroxyacyl-CoA dehydrogenase (1.1.1.35|1.1.1.211), EC 2.3.1.16
   (R)-3-hydroxy-nonanoyl-CoA + NAD(1-) → 3-oxo-nonanoyl-CoA + H+ + NADH(2-)  (peroxisome)
   Genes: CCE92266 or CCE93041

87. 3-ketoacyl-CoA thiolase (2.3.1.16)
   3-oxo-nonanoyl-CoA + coenzyme A(4-) → acetyl-CoA(4-) + heptanoyl-CoA  (peroxisome)
   Genes: CCE93370

88. 3-ketoacyl-CoA thiolase (2.3.1.16)
   3-oxo-(8Z)-pentadecenoyl-CoA + coenzyme A(4-) + 2 H+ → acetyl-CoA(4-) + (6Z)-tridecenoyl-CoA  (peroxisome)
   Genes: CCE93370

89. 3-ketoacyl-CoA thiolase (2.3.1.16)
   3-oxo-(9Z)-tetradecenoyl-CoA + coenzyme A(4-) → acetyl-CoA(4-) + (7Z)-dodecenoyl-CoA  (peroxisome)
   Genes: CCE93370

90. 3-ketoacyl-CoA thiolase (2.3.1.16)
   3-oxo-(7Z)-dodecenoyl-CoA + coenzyme A(4-) + 2 H+ → acetyl-CoA(4-) + (5Z)-decenoyl-CoA  (peroxisome)
   Genes: CCE93370

91. 3-ketoacyl-CoA thiolase (2.3.1.16)
   3-oxo-(5Z)-decenoyl-CoA + coenzyme A(4-) → (3Z)-octenoyl-CoA + acetyl-CoA(4-)  (peroxisome)
   Genes: CCE93370

92. 3-ketoacyl-CoA thiolase (2.3.1.16)
   3-oxo-(10E)-heptadecenoyl-CoA + coenzyme A(4-) → acetyl-CoA(4-) + (8E)-pentadecenoyl-CoA  (peroxisome)
   Genes: CCE93370

93. 3-ketoacyl-CoA thiolase (2.3.1.16)
   3-oxo-(8E)-pentadecenoyl-CoA + coenzyme A(4-) → acetyl-CoA(4-) + (6E)-tridecenoyl-CoA  (peroxisome)
   Genes: CCE93370

94. 3-ketoacyl-CoA thiolase (2.3.1.16)
   3-oxo-(6E)-tridecenoyl-CoA + coenzyme A(4-) → (4E)-undecenoyl-CoA + acetyl-CoA(4-)  (peroxisome)
   Genes: CCE93370

95. 3-ketoacyl-CoA thiolase (2.3.1.16)
   3-oxo-(6Z)-tridecenoyl-CoA + coenzyme A(4-) → (4Z)-undecenoyl-CoA + acetyl-CoA(4-)  (peroxisome)
   Genes: CCE93370

96. 3-ketoacyl-CoA thiolase (2.3.1.16)
   3-oxo-pentanoyl-CoA + coenzyme A(4-) → propionyl-CoA(4-) + acetyl-CoA(4-)  (peroxisome)
   Genes: CCE93370

97. 3-ketoacyl-CoA thiolase (2.3.1.16)
   3-oxo-heptanoyl-CoA + coenzyme A(4-) → acetyl-CoA(4-) + pentanoyl-CoA(4-)  (peroxisome)
   Genes: CCE93370

98. 3-ketoacyl-CoA thiolase (2.3.1.16)
   3-oxo-undecanoyl-CoA + coenzyme A(4-) → acetyl-CoA(4-) + nonanoyl-CoA  (peroxisome)
   Genes: CCE93370

99. 3-ketoacyl-CoA thiolase (2.3.1.16)
   3-oxo-tridecanoyl-CoA + coenzyme A(4-) → acetyl-CoA(4-) + undecanoyl-CoA  (peroxisome)
   Genes: CCE93370

100. 3-ketoacyl-CoA thiolase (2.3.1.16)
   3-oxo-pentadecanoyl-CoA + coenzyme A(4-) → acetyl-CoA(4-) + tridecanoyl-CoA  (peroxisome)
   Genes: CCE93370

101. 3-ketoacyl-CoA thiolase (2.3.1.16)
   3-oxo-heptadecanoyl-CoA + coenzyme A(4-) → acetyl-CoA(4-) + pentadecanoyl-CoA  (peroxisome)
   Genes: CCE93370

102. 3-ketoacyl-CoA thiolase (2.3.1.16)
   3-oxo-icosanoyl-CoA(4-) + coenzyme A(4-) → acetyl-CoA(4-) + stearoyl-CoA(4-)  (peroxisome)
   Genes: CCE93370

103. 3-ketoacyl-CoA thiolase (2.3.1.16)
   3-oxo-docosanoyl-CoA(4-) + coenzyme A(4-) → acetyl-CoA(4-) + icosanoyl-CoA(4-)  (peroxisome)
   Genes: CCE93370

104. 3-ketoacyl-CoA thiolase (2.3.1.16)
   3-oxo-tetracosanoyl-CoA + coenzyme A(4-) → acetyl-CoA(4-) + behenoyl-CoA(4-)  (peroxisome)
   Genes: CCE93370

105. 3-ketoacyl-CoA thiolase (2.3.1.16)
   3-oxo-hexacosanoyl-CoA(4-) + coenzyme A(4-) → acetyl-CoA(4-) + tetracosanoyl-CoA  (peroxisome)
   Genes: CCE93370

106. enoyl-CoA hydratase (4.2.1.17|4.2.1.74)
   (2E,6Z)-tridecadienoyl-CoA + H2O + 2 H+ → (R)-3-hydroxy-(6Z)-tridecenoyl-CoA  (peroxisome)
   Genes: CCE91276

107. 3-hydroxyacyl-CoA dehydrogenase (1.1.1.35|1.1.1.211), EC 2.3.1.16
   (R)-3-hydroxy-(6Z)-tridecenoyl-CoA + NAD(1-) → 3-oxo-(6Z)-tridecenoyl-CoA + 3 H+ + NADH(2-)  (peroxisome)
   Genes: CCE92266 or CCE93041

108. enoyl-CoA hydratase (4.2.1.17|4.2.1.74)
   (2E,8Z)-pentadecadienoyl-CoA + H2O → (R)-3-hydroxy-(8Z)-pentadecenoyl-CoA  (peroxisome)
   Genes: CCE91276

109. 3-hydroxyacyl-CoA dehydrogenase (1.1.1.35|1.1.1.211), EC 2.3.1.16
   (R)-3-hydroxy-(8Z)-pentadecenoyl-CoA + NAD(1-) → 3-oxo-(8Z)-pentadecenoyl-CoA + H+ + NADH(2-)  (peroxisome)
   Genes: CCE92266 or CCE93041

110. enoyl-CoA hydratase (4.2.1.17|4.2.1.74), EC 1.1.1.35, 2.3.1.16
   (2E,9Z)-tetradecadienoyl-CoA + H2O → (R)-3-hydroxy-(9Z)-tetradecenoyl-CoA  (peroxisome)
   Genes: CCE93370

111. 3-hydroxyacyl-CoA dehydrogenase (1.1.1.35|1.1.1.211), EC 2.3.1.16
   (R)-3-hydroxy-(9Z)-tetradecenoyl-CoA + NAD(1-) → 3-oxo-(9Z)-tetradecenoyl-CoA + H+ + NADH(2-)  (peroxisome)
   Genes: CCE92266 or CCE93041

112. enoyl-CoA hydratase (4.2.1.17|4.2.1.74), EC 1.1.1.35, 2.3.1.16
   (2E,7Z)-dodecadienoyl-CoA + H2O → (R)-3-hydroxy-(7Z)-dodecenoyl-CoA  (peroxisome)
   Genes: CCE93370

113. 3-hydroxyacyl-CoA dehydrogenase (1.1.1.35|1.1.1.211), EC 2.3.1.16
   (R)-3-hydroxy-(7Z)-dodecenoyl-CoA + NAD(1-) → 3-oxo-(7Z)-dodecenoyl-CoA + H+ + NADH(2-)  (peroxisome)
   Genes: CCE92266 or CCE93041

114. enoyl-CoA hydratase (4.2.1.17|4.2.1.74), EC 1.1.1.35, 2.3.1.16
   (2E,5Z)-decadienoyl-CoA + H2O + 2 H+ → (R)-3-hydroxy-(5Z)-decenoyl-CoA  (peroxisome)
   Genes: CCE93370

115. 3-hydroxyacyl-CoA dehydrogenase (1.1.1.35|1.1.1.211), EC 2.3.1.16
   (R)-3-hydroxy-(5Z)-decenoyl-CoA + NAD(1-) → 3-oxo-(5Z)-decenoyl-CoA + 3 H+ + NADH(2-)  (peroxisome)
   Genes: CCE92266 or CCE93041

116. enoyl-CoA hydratase (4.2.1.17|4.2.1.74), EC 1.1.1.35, 2.3.1.16
   (2E,10Z)-heptadecadienoyl-CoA + H2O → (R)-3-hydroxy-(10Z)-heptadecenoyl-CoA  (peroxisome)
   Genes: CCE93370

117. 3-hydroxyacyl-CoA dehydrogenase (1.1.1.35|1.1.1.211), EC 2.3.1.16
   (R)-3-hydroxy-(10Z)-heptadecenoyl-CoA + NAD(1-) → 3-oxo-(10Z)-heptadecenoyl-CoA + H+ + NADH(2-)  (peroxisome)
   Genes: CCE92266 or CCE93041

118. enoyl-CoA hydratase (4.2.1.17|4.2.1.74), EC 1.1.1.35, 2.3.1.16
   (2E,4E)-undecadienoyl-CoA + H2O + 2 H+ → (R)-3-hydroxy-(4E)-undecenoyl-CoA  (peroxisome)
   Genes: CCE93370

119. 3-hydroxyacyl-CoA dehydrogenase (1.1.1.35|1.1.1.211), EC 2.3.1.16
   (R)-3-hydroxy-(4E)-undecenoyl-CoA + NAD(1-) → 3-oxo-(4E)-undecenoyl-CoA + H+ + NADH(2-)  (peroxisome)
   Genes: CCE92266 or CCE93041

120. enoyl-CoA hydratase (4.2.1.17|4.2.1.74), EC 1.1.1.35, 2.3.1.16
   (2E,10E)-heptadecadienoyl-CoA + H2O → (R)-3-hydroxy-(10E)-heptadecenoyl-CoA  (peroxisome)
   Genes: CCE93370

121. 3-hydroxyacyl-CoA dehydrogenase (1.1.1.35|1.1.1.211), EC 2.3.1.16
   (R)-3-hydroxy-(10E)-heptadecenoyl-CoA + NAD(1-) → 3-oxo-(10E)-heptadecenoyl-CoA + H+ + NADH(2-)  (peroxisome)
   Genes: CCE92266 or CCE93041

122. enoyl-CoA hydratase (4.2.1.17|4.2.1.74), EC 1.1.1.35, 2.3.1.16
   (2E,8E)-pentadecadienoyl-CoA + H2O → (R)-3-hydroxy-(8E)-pentadecenoyl-CoA  (peroxisome)
   Genes: CCE93370

123. 3-hydroxyacyl-CoA dehydrogenase (1.1.1.35|1.1.1.211), EC 2.3.1.16
   (R)-3-hydroxy-(8E)-pentadecenoyl-CoA + NAD(1-) → 3-oxo-(8E)-pentadecenoyl-CoA + H+ + NADH(2-)  (peroxisome)
   Genes: CCE92266 or CCE93041

124. enoyl-CoA hydratase (4.2.1.17|4.2.1.74), EC 1.1.1.35, 2.3.1.16
   (2E,6E)-tridecadienoyl-CoA + H2O → (R)-3-hydroxy-(6E)-tridecenoyl-CoA  (peroxisome)
   Genes: CCE93370

125. 3-hydroxyacyl-CoA dehydrogenase (1.1.1.35|1.1.1.211), EC 2.3.1.16
   (R)-3-hydroxy-(6E)-tridecenoyl-CoA + NAD(1-) → 3-oxo-(6E)-tridecenoyl-CoA + H+ + NADH(2-)  (peroxisome)
   Genes: CCE92266 or CCE93041

126. enoyl-CoA hydratase (4.2.1.17|4.2.1.74), EC 1.1.1.35, 2.3.1.16
   H2O + (2E)-pentenoyl-CoA → (R)-3-hydroxy-pentanoyl-CoA  (peroxisome)
   Genes: CCE93370

127. 3-hydroxyacyl-CoA dehydrogenase (1.1.1.35|1.1.1.211), EC 2.3.1.16
   (R)-3-hydroxy-pentanoyl-CoA + NAD(1-) → 3-oxo-pentanoyl-CoA + H+ + NADH(2-)  (peroxisome)
   Genes: CCE92266 or CCE93041

128. enoyl-CoA hydratase (4.2.1.17|4.2.1.74), EC 1.1.1.35, 2.3.1.16
   H2O + (2E)-heptenoyl-CoA + 2 H+ → (R)-3-hydroxy-heptanoyl-CoA  (peroxisome)
   Genes: CCE93370

129. 3-hydroxyacyl-CoA dehydrogenase (1.1.1.35|1.1.1.211), EC 2.3.1.16
   (R)-3-hydroxy-heptanoyl-CoA + NAD(1-) → 3-oxo-heptanoyl-CoA + H+ + NADH(2-)  (peroxisome)
   Genes: CCE92266 or CCE93041

130. enoyl-CoA hydratase (4.2.1.17|4.2.1.74), EC 1.1.1.35, 2.3.1.16
   H2O + (2E)-hexacosenoyl-CoA → (R)-3-hydroxy-hexacosanoyl-CoA  (peroxisome)
   Genes: CCE93370

131. 3-hydroxyacyl-CoA dehydrogenase (1.1.1.35|1.1.1.211), EC 2.3.1.16
   (R)-3-hydroxy-hexacosanoyl-CoA + NAD(1-) → 3-oxo-hexacosanoyl-CoA(4-) + H+ + NADH(2-)  (peroxisome)
   Genes: CCE92266 or CCE93041

132. enoyl-CoA hydratase (4.2.1.17|4.2.1.74), EC 1.1.1.35, 2.3.1.16
   H2O + (2E)-undecenoyl-CoA → (R)-3-hydroxy-undecanoyl-CoA  (peroxisome)
   Genes: CCE93370

133. 3-hydroxyacyl-CoA dehydrogenase (1.1.1.35|1.1.1.211), EC 2.3.1.16
   (R)-3-hydroxy-undecanoyl-CoA + NAD(1-) → 3-oxo-undecanoyl-CoA + H+ + NADH(2-)  (peroxisome)
   Genes: CCE92266 or CCE93041

134. enoyl-CoA hydratase (4.2.1.17|4.2.1.74), EC 1.1.1.35, 2.3.1.16
   H2O + (2E)-tridecenoyl-CoA → (R)-3-hydroxy-tridecanoyl-CoA  (peroxisome)
   Genes: CCE93370

135. 3-hydroxyacyl-CoA dehydrogenase (1.1.1.35|1.1.1.211), EC 2.3.1.16
   (R)-3-hydroxy-tridecanoyl-CoA + NAD(1-) → 3-oxo-tridecanoyl-CoA + H+ + NADH(2-)  (peroxisome)
   Genes: CCE92266 or CCE93041

136. enoyl-CoA hydratase (4.2.1.17|4.2.1.74), EC 1.1.1.35, 2.3.1.16
   H2O + (2E)-pentadecenoyl-CoA → (R)-3-hydroxy-pentadecanoyl-CoA  (peroxisome)
   Genes: CCE93370

137. 3-hydroxyacyl-CoA dehydrogenase (1.1.1.35|1.1.1.211), EC 2.3.1.16
   (R)-3-hydroxy-pentadecanoyl-CoA + NAD(1-) → 3-oxo-pentadecanoyl-CoA + H+ + NADH(2-)  (peroxisome)
   Genes: CCE92266 or CCE93041

138. enoyl-CoA hydratase (4.2.1.17|4.2.1.74), EC 1.1.1.35, 2.3.1.16
   H2O + (2E)-heptadecenoyl-CoA → (R)-3-hydroxy-heptadecanoyl-CoA  (peroxisome)
   Genes: CCE93370

139. 3-hydroxyacyl-CoA dehydrogenase (1.1.1.35|1.1.1.211), EC 2.3.1.16
   (R)-3-hydroxy-heptadecanoyl-CoA + NAD(1-) → 3-oxo-heptadecanoyl-CoA + H+ + NADH(2-)  (peroxisome)
   Genes: CCE92266 or CCE93041

140. enoyl-CoA hydratase (4.2.1.17|4.2.1.74), EC 1.1.1.35, 2.3.1.16
   (2E)-icosenoyl-CoA + H2O → (R)-3-hydroxy-icosanoyl-CoA(4-)  (peroxisome)
   Genes: CCE93370

141. 3-hydroxyacyl-CoA dehydrogenase (1.1.1.35|1.1.1.211), EC 2.3.1.16
   (R)-3-hydroxy-icosanoyl-CoA(4-) + NAD(1-) → 3-oxo-icosanoyl-CoA(4-) + H+ + NADH(2-)  (peroxisome)
   Genes: CCE92266 or CCE93041

142. enoyl-CoA hydratase (4.2.1.17|4.2.1.74), EC 1.1.1.35, 2.3.1.16
   H2O + (2E)-octadecenoyl-CoA → (R)-3-hydroxy-stearoyl-CoA  (mitochondrion)
   Genes: CCE93370

143. 3-hydroxyacyl-CoA dehydrogenase (1.1.1.35|1.1.1.211), EC 2.3.1.16
   (R)-3-hydroxy-stearoyl-CoA + NAD(1-) → 3-oxo-stearoyl-CoA + H+ + NADH(2-)  (mitochondrion)
   Genes: CCE92266 or CCE93041

144. enoyl-CoA hydratase (4.2.1.17|4.2.1.74)
   (2E)-docosenoyl-CoA + H2O → (3S)-3-hydroxy-docosanoyl-CoA(4-)  (peroxisome)
   Genes: CCE91276

145. 3-hydroxyacyl-CoA dehydrogenase (1.1.1.35|1.1.1.211), EC 2.3.1.16
   (3S)-3-hydroxy-docosanoyl-CoA(4-) + NAD(1-) → 3-oxo-docosanoyl-CoA(4-) + H+ + NADH(2-)  (peroxisome)
   Genes: CCE92266 or CCE93041

146. enoyl-CoA hydratase (4.2.1.17|4.2.1.74)
   H2O + (2E)-tetracosenoyl-CoA → (R)-3-hydroxy-tetracosanoyl-CoA  (peroxisome)
   Genes: CCE91276

147. 3-hydroxyacyl-CoA dehydrogenase (1.1.1.35|1.1.1.211), EC 2.3.1.16
   (R)-3-hydroxy-tetracosanoyl-CoA + NAD(1-) → 3-oxo-tetracosanoyl-CoA + H+ + NADH(2-)  (peroxisome)
   Genes: CCE92266 or CCE93041

Genes: CCE92266, CCE93041, CCE93370, CCE92739, CCE91276